Benzoxazinoid biosynthesis in Chlamydia trachomatis L2b/8200/07
Subsystem of Path2Models BMID000000142329, a genome-scale metabolic model of Chlamydia trachomatis L2b/8200/07. It holds 1 reaction and 2 genes.
The model assigns no subsystems; reactions are grouped by the KEGG pathway of their KEGG reaction, so a group may be only a fragment of its pathway. Arrows are two-way because the pipeline did not curate directions.

- indole + D-glyceraldehyde 3-phosphate <=> (1S,2R)-1-C-(indol-3-yl)glycerol 3-phosphate(2-) in the intracellular. (1S,2R)-1-C-(indol-3-yl)glycerol 3-phosphate D-glyceraldehyde-3-phosphate-lyase (EC 4.1.2.8, 4.2.1.20), encoded by L2B8200_00171 or MetaCyc_GJU4_176_MONOMER.

Genes: L2B8200_00171, MetaCyc_GJU4_176_MONOMER